Butanoate metabolism in [Bacteroides] sp. 43 108 (metagenomic species pangenome msp_0646)
Subsystem of Gut microbiome atlas model msp_0646, a genome-scale metabolic model of [Bacteroides] sp. 43 108 (metagenomic species pangenome msp_0646). It holds 6 reactions.
The model file names no subsystems; reactions are grouped by the subsystem or pathway that their identifiers have in BiGG, VMH, KEGG or MetaCyc, so a group may be only a fragment of its pathway.

1. Butanoyl-CoA:orthophosphate butanoyltransferase, EC 2.3.1.19
   Phosphate + H+ + Butyryl-CoA <=> CoA + Butanoylphosphate  (cytosol)

2. ATP:butyrate 1-phosphotransferase, EC 2.7.2.7
   ADP + Butanoylphosphate => ATP + H+ + Butyrate  (cytosol)

3. 4-Hydroxybutanoate:NAD+ oxidoreductase, EC 1.1.1.61
   NADH + H+ + 4-Oxobutanoate => NAD + 4-Hydroxybutanoate  (cytosol)

4. acetyl-CoA: 4-hydroxybutanoate CoA transferase, EC 2.8.3.-
   Acetyl-CoA + 4-Hydroxybutanoate <=> Acetate + 4-Hydroxybutyryl-CoA  (cytosol)

5. 4-hydroxybutyryl-CoA dehydratase, EC 4.2.1.120
   4-Hydroxybutyryl-CoA <=> H2O + 3-Butenoyl-CoA  (cytosol)

6. Vinylacetyl-CoA delta3-delta2-isomerase, EC 5.3.3.3
   3-Butenoyl-CoA <=> Crotonyl-CoA  (cytosol)